A KEGG organism pathway
Organism: Ochrobactrum sp. EEELCW01 (Prokaryotes > Bacteria > Alphaproteobacteria > Ochrobactrum)
Projected from a reference pathway through KEGG orthologs, so not all of it need apply to this organism.
Only part of this genome's gene assignments is listed here.

[Reactions]
* (2R)-3-Sulfolactate <=> 3-Sulfopyruvate. (2R)-3-Sulfolactate + NAD+ <=> 3-Sulfopyruvate + NADH + H+ (R07136, EC 1.1.1.37). Catalysed by malate dehydrogenase: mdh (GTN27_11665).

The pathway described above: Sulfoquinovose metabolism - Ochrobactrum sp. EEELCW01
KEGG pathway ocl00566
